VcorneaeATCC50505 (maureencarey/paradigm): Nucleotides
Organism: an organism or community that the file does not name
3 reactions and 3 genes.
The model file names no subsystems; reactions are grouped by the subsystem or pathway that their identifiers have in BiGG, VMH, KEGG or MetaCyc, so a group may be only a fragment of its pathway.

reaction | equation | compartment | EC | gene rule | PMID
Sulfate adenylyltransferase | ATP + H+ + Sulfate => Adenosine 5'-phosphosulfate + Diphosphate | cytosol | 2.7.7.4 | VICG_01079-t26_1-p1 | -
Nucleoside-diphosphate kinase (ATP dIDP) | ATP + DIDP; 2'-deoxyinosine-5'-diphosphate(3-) => ADP + DITP(4-) | cytosol | 2.7.4.6 | VICG_00883-t26_1-p1 | -
Adenylate kinase (d form) | DAMP + DATP => 2 DADP | cytosol | - | VICG_00202-t26_1-p1 | -

Genes: VICG_01079-t26_1-p1, VICG_00883-t26_1-p1, VICG_00202-t26_1-p1